One subsystem of AGORA 1.03 Bacteroides sp. 3_1_23, a genome-scale metabolic model of Bacteroides sp. 3_1_23: 25 reactions and 36 genes.

- acetate + ATP + CoA => Acetyl-CoA + AMP + Diphosphate in the cytosol. Acetyl Coenzyme A Synthetase (EC 6.2.1.1), encoded by 457390.3.peg.1326.
- S-Acetyldihydrolipoamide + CoA <=> Acetyl-CoA + dihydrolipoamide in the cytosol. pyruvate dehydrogenase (dihydrolipoamide) reversible (EC 2.3.1.12, 2.3.1.168), encoded by 457390.3.peg.937.
- dihydrolipoamide + NAD+ => H+ + lipoamide + NADH in the cytosol. pyruvate dehydrogenase (dihydrolipoamide dehydrogenase), encoded by 457390.3.peg.1524 or 457390.3.peg.2076 or 457390.3.peg.695 or 457390.3.peg.939.
- H+ + lipoamide + pyruvate => S-Acetyldihydrolipoamide + CO2 in the cytosol. pyruvate dehydrogenase (lipoamide) (EC 1.2.4.1), no gene assigned.
- ethanol + NAD+ <=> acetaldehyde + H+ + NADH in the cytosol. alcohol dehydrogenase (ethanol) (EC 1.1.1.1, 1.1.1.71), encoded by 457390.3.peg.2761 or 457390.3.peg.3702.
- D-Glycerate 2-phosphate <=> H2O + Phosphoenolpyruvate in the cytosol. Enolase (EC 4.2.1.11), encoded by 457390.3.peg.3811.
- ADP + H+ + Phosphoenolpyruvate => ATP + pyruvate in the cytosol. Pyruvate Kinase (EC 2.7.1.40), encoded by 457390.3.peg.1721.
- ATP + phosphate + pyruvate => AMP + H+ + Phosphoenolpyruvate + Diphosphate in the cytosol. Pyruvate,phosphate dikinase. (EC 2.7.9.1), encoded by 457390.3.peg.758.
- beta D-glucose <=> D-glucose in the cytosol. aldose 1-epimerase (glucose), reversible, encoded by 457390.3.peg.2675 or 457390.3.peg.874 or 457390.3.peg.880.
- ATP + D-glucose => ADP + D-Glucose 6-phosphate + H+ in the cytosol. Hexokinase (D-Glucose:ATP) (EC 2.7.1.1, 2.7.1.2), encoded by 457390.3.peg.3071 or 457390.3.peg.3146 or 457390.3.peg.3404 or 457390.3.peg.3882.
- D-Glucose 6-phosphate <=> beta-D-glucose 6-phosphate in the cytosol. alpha-D-Glucose 6-phosphate ketol-isomerase (EC 5.1.3.15, 5.3.1.9), encoded by 457390.3.peg.3387.
- beta-D-glucose 6-phosphate <=> D-Fructose 6-phosphate in the cytosol. beta-D-Glucose 6-phosphate ketol-isomerase (EC 5.3.1.9), encoded by 457390.3.peg.3387.
- ATP + D-Fructose 6-phosphate => ADP + D-Fructose 1,6-bisphosphate + H+ in the cytosol. Phosphofructokinase (EC 2.7.1.11), encoded by 457390.3.peg.2503 or 457390.3.peg.3235 or 457390.3.peg.3472.
- D-Fructose 1,6-bisphosphate <=> Dihydroxyacetone phosphate + Glyceraldehyde 3-phosphate in the cytosol. Fructose-Bisphosphate Aldolase (EC 4.1.2.13), encoded by 457390.3.peg.1611 or 457390.3.peg.1660 or 457390.3.peg.3239.
- Dihydroxyacetone phosphate <=> Glyceraldehyde 3-phosphate in the cytosol. Triose-Phosphate Isomerase (EC 5.3.1.1), encoded by 457390.3.peg.4038 or 457390.3.peg.4039.
- Glyceraldehyde 3-phosphate + NAD+ + phosphate <=> 3-Phospho-D-glyceroyl phosphate + H+ + NADH in the cytosol. Glyceraldehyde-3-Phosphate Dehydrogenase (EC 1.2.1.12, 1.2.1.59), encoded by 457390.3.peg.4407.
- 3-Phospho-D-glycerate + ATP <=> 3-Phospho-D-glyceroyl phosphate + ADP in the cytosol. Phosphoglycerate Kinase (EC 2.7.2.3), encoded by 457390.3.peg.1641.
- D-Fructose 1,6-bisphosphate + H2O => D-Fructose 6-phosphate + phosphate in the cytosol. Fructose-Bisphosphatase (EC 3.1.3.11), encoded by 457390.3.peg.2265.
- D-Fructose 6-phosphate + Diphosphate => D-Fructose 1,6-bisphosphate + H+ + phosphate in the cytosol. Pyrophosphate--fructose 6-phosphate 1-phosphotransferase, beta subunit (EC 2.7.1.90), encoded by 457390.3.peg.941.
- D-Glucose 6-phosphate <=> D-Fructose 6-phosphate in the cytosol. Glucose-6-Phosphate Isomerase (EC 5.3.1.9), encoded by 457390.3.peg.3387.
- beta D-Glucose 1-phosphate <=> beta-D-glucose 6-phosphate in the cytosol. phosphoglucomutase, encoded by 457390.3.peg.3384.
- D-Glucose 1-phosphate <=> D-Glucose 6-phosphate in the cytosol. Phosphoglucomutase (EC 5.4.2.2, 5.4.2.5, 5.4.2.8), encoded by 457390.3.peg.1528.
- ATP + beta D-glucose => ADP + beta-D-glucose 6-phosphate + H+ in the cytosol. ATPD-glucose 6-phosphotransferase, encoded by 457390.3.peg.3071 or 457390.3.peg.3146 or 457390.3.peg.3404 or 457390.3.peg.3882.
- ATP + D-Tagatose 6-phosphate => ADP + H+ + D-Tagatose 1,6-biphosphate in the cytosol. Phosphofructokinase (EC 2.7.1.11, 2.7.1.144, 2.7.1.56), encoded by 457390.3.peg.2503 or 457390.3.peg.3235 or 457390.3.peg.3472.
- D-Glycerate 2-phosphate <=> 3-Phospho-D-glycerate in the cytosol. Phosphoglycerate Mutase (EC 5.4.2.1, 5.4.2.11, 5.4.2.12), encoded by 457390.3.peg.1612 or 457390.3.peg.2576 or 457390.3.peg.3238.

Subsystem: Glycolysis/gluconeogenesis